One subsystem of AGORA2 Bacillus subtilis subsp spizizenii str W23, a genome-scale metabolic model of Bacillus subtilis subsp spizizenii str W23, version 2.01: 27 reactions and 35 genes.

1. O-Acetyl-L-homoserine acetate-lyase, EC 2.5.1.49
   O-Acetyl-L-homoserine + Reduced thioredoxin + thiosulfate(2-) <=> Acetate + H+ + L-homocysteine + Sulfite + Oxidized thioredoxin  (cytosol)
   Genes: BSUW23_RS06305

2. cysteine synthase (Thiosulfate), EC 2.5.1.47
   O-Acetyl-L-serine + Reduced thioredoxin + thiosulfate(2-) <=> Acetate + L-cysteine + H+ + Sulfite + Oxidized thioredoxin  (cytosol)
   Genes: BSUW23_RS14695 or BSUW23_RS00445

3. Cysteine Desulfhydrase, EC 4.4.1.1
   L-cysteine + H2O => Hydrogen sulfide + Ammonium + Pyruvate  (cytosol)
   Genes: BSUW23_RS13340 or (BSUW23_RS15600 or BSUW23_RS06310)

4. cysteine synthase, EC 2.5.1.47
   O-Acetyl-L-serine + Hydrogen sulfide => Acetate + L-cysteine + H+  (cytosol)
   Genes: 655816.3.2685_8.peg or 655816.3.2961_5.peg or 655816.3.77_5.peg

5. O-Acetyl-L-homoserine succinate-lyase (adding cysteine), EC 2.5.1.48
   O-Acetyl-L-homoserine + L-cysteine => Acetate + L-cystathionine + H+  (cytosol)
   Genes: 655816.3.1227.peg

6. Cystathionine G-Lyase, EC 4.4.1.1
   L-cystathionine + H2O => 2-Oxobutanoate + L-cysteine + Ammonium  (cytosol)
   Genes: BSUW23_RS13340

7. O-succinylhomoserine lyase (elimination), reversible, EC 4.2.99.9
   H2O + O-Succinyl-L-homoserine <=> 2-Oxobutanoate + H+ + Ammonium + Succinate  (cytosol)
   Genes: BSUW23_RS06305

8. O-succinylhomoserine lyase reversible, EC 4.2.99.9
   L-cysteine + O-Succinyl-L-homoserine <=> L-cystathionine + H+ + Succinate  (cytosol)
   Genes: BSUW23_RS06305

9. cystathionine b-lyase, EC 4.4.1.8
   L-cystathionine + H2O => L-homocysteine + Ammonium + Pyruvate  (cytosol)
   Genes: 655816.3.1228_18.peg

10. Cystathionine Beta-Synthase, EC 4.2.1.22
   L-homocysteine + L-serine => L-cystathionine + H2O  (cytosol)
   Genes: 655816.3.2685_8.peg or 655816.3.2961_5.peg or 655816.3.77_5.peg

11. homocysteine S-methyltransferase, EC 2.1.1.10
   S-Adenosyl-L-methionine + L-homocysteine => S-Adenosyl-L-homocysteine + H+ + L-methionine  (cytosol)
   Genes: 655816.3.249.peg

12. Methyltransferase, EC 2.1.1.-
   5 Methyltetrahydropteroyltri L glutamate + S-Adenosyl-L-homocysteine + H+ <=> S-Adenosyl-L-methionine + Tetrahydropteroyltri L glutamate  (cytosol)
   Genes: BSUW23_RS07030

13. S-Adenosyl-L-methionine DNA cytosine-5--methyltransferase
   S-Adenosyl-L-methionine + DNA cytosine => S-Adenosyl-L-homocysteine + DNA 5-methylcytosine + H+  (cytosol)
   Genes: BSUW23_RS13355

14. S-adenosylhomocysteine nucleosidase reversible, EC 3.2.2.9
   S-Adenosyl-L-homocysteine + H2O <=> Adenine + S-Ribosyl-L-homocysteine  (cytosol)
   Genes: (BSUW23_RS02885 or BSUW23_RS13350) and (BSUW23_RS02885 or BSUW23_RS13350)

15. S-ribosylhomocysteine cleavage enzyme, EC 4.4.1.21
   S-Ribosyl-L-homocysteine => 4,5-dihydroxy-2,3-pentanedione + L-homocysteine  (cytosol)
   Genes: BSUW23_RS15055

16. Homocysteine Methyltransferase, EC 2.1.1.10
   L-homocysteine + S-Methyl-L-methionine => H+ + 2 L-methionine  (cytosol)
   Genes: BSUW23_RS01395

17. Methionine Adenosyltransferase, EC 2.5.1.6
   ATP + H2O + L-methionine => S-Adenosyl-L-methionine + phosphate + Diphosphate  (cytosol)
   Genes: BSUW23_RS14985

18. L-methionine-S-oxide reductase, reversible, EC 1.8.4.13, 1.8.4.14
   L-Methionine Sulfoxide + Reduced thioredoxin <=> H2O + L-methionine + Oxidized thioredoxin  (cytosol)
   Genes: BSUW23_RS10805

19. 5 methyltetrahydropteroyltriglutamate homocysteine S methyltransferase, EC 2.1.1.14
   5 Methyltetrahydropteroyltri L glutamate + L-homocysteine => L-methionine + Tetrahydropteroyltri L glutamate  (cytosol)
   Genes: 655816.3.1374_18.peg or 655816.3.3940_20.peg or 655816.3.3941_20.peg

20. 2-Hydroxy-3-keto-5-methylthiopentenyl-1-phosphate isomerase, EC 5.3.2.5
   2-Hydroxy-3-keto-5-methylthiopentenyl-1-phosphate => 2,3-diketo-5-methylthio-1-phosphopentane  (cytosol)
   Genes: BSUW23_RS07250

21. Acireductone Synthase (Homo Sapiens)
   2,3-diketo-5-methylthio-1-phosphopentane + H2O => 1,2-Dihydroxy-5-(Methylthio)Pent-1-En-3-One + H+ + phosphate  (cytosol)
   Genes: BSUW23_RS07255

22. Acireductone Dixoygenase 1 (Homo Sapiens)
   1,2-Dihydroxy-5-(Methylthio)Pent-1-En-3-One + O2 => 2-keto-4-methylthiobutyrate + Formate + H+  (cytosol)
   Genes: BSUW23_RS07265

23. 2-keto-4-methylthiobutyrate transamination, EC 2.6.1.5, 2.6.1.57
   2-keto-4-methylthiobutyrate + L-glutamate => 2-Oxoglutarate + L-methionine  (cytosol)
   Genes: BSUW23_RS07245 or BSUW23_RS18895

24. homoserine O-succinyltransferase, EC 2.3.1.46
   L-homoserine + Succinyl-CoA => CoA + O-Succinyl-L-homoserine  (cytosol)
   Genes: 655816.3.2185.peg

25. RE3009C
   Phosphoadenosine phosphosulfate + Reduced thioredoxin => 2 H+ + adenosine 3,5-bismonophosphate(4-) + Sulfite + Oxidized thioredoxin  (cytosol)
   Genes: (BSUW23_RS05830 or BSUW23_RS08290) and (BSUW23_RS08290 or BSUW23_RS05830)

26. Serine acetyltransferase (EC 2.3.1.30)
   Acetyl-CoA + L-serine => O-Acetyl-L-serine + CoA  (cytosol)
   Genes: 655816.3.1479_3.peg or 655816.3.98_1.peg

27. L-Serine Ammonia-Lyase Ec:4.3.1.17
   L-serine => Ammonium + Pyruvate  (cytosol)
   Genes: BSUW23_RS08435 and BSUW23_RS08430

Subsystem: Methionine and cysteine metabolism